A KEGG organism pathway
Organism: Erwinia tasmaniensis (Prokaryotes > Bacteria > Enterobacteria > Erwinia)
The steps and any description are KEGG's general ones. This genome's genes are matched to them by orthology.

[Reaction sequence 1]
1) Nitrate => Nitrite. Nitrite + Acceptor + H2O <=> Nitrate + Reduced acceptor (R00798, EC 1.7.99.-). Catalysed by assimilatory nitrate reductase catalytic subunit: nasA (ETA_17180).
2) Nitrite => Ammonia. Ammonia + 3 NAD+ + 2 H2O <=> Nitrite + 3 NADH + 3 H+ (R00787, EC 1.7.1.4). Catalysed by nitrite reductase [NAD(P)H]: nasB (ETA_17190). Alternatively: Ammonia + 3 NADP+ + 2 H2O <=> Nitrite + 3 NADPH + 3 H+ (R00789, EC 1.7.1.4). Catalysed by nitrite reductase [NAD(P)H]: nasB.

The pathway described above: Nitrogen cycle - Erwinia tasmaniensis
KEGG pathway eta01310
Class: Pathway map

[Modules complete in this genome]
* Assimilatory nitrate reduction, nitrate => ammonia (M00531)
